Butanoate metabolism in Staphylococcus aureus subsp aureus HO 5096 0412
Subsystem of AGORA2 Staphylococcus aureus subsp aureus HO 5096 0412, a genome-scale metabolic model of Staphylococcus aureus subsp aureus HO 5096 0412, version 2.01. It holds 6 reactions and 5 genes.

1. Acetyl-CoA:acetoacetyl-CoA transferase, reversible, EC 2.8.3.8
   Acetoacetyl-CoA + Acetate ⇌ Acetoacetate + Acetyl-CoA  (cytosol)
   Genes: SAEMRSA15_RS01025 and SAEMRSA15_RS01025

2. acetoin dehydrogenase complex, EC 2.3.1.190
   (R)-Acetoin + CoA + NAD+ ⇌ Acetaldehyde + Acetyl-CoA + H+ + NADH  (cytosol)

3. Acetyl-CoA:butyrate-CoA transferase, reversible, EC 2.8.3.8
   Acetate + Butanoyl-CoA ⇌ Acetyl-CoA + Butyrate  (cytosol)
   Genes: SAEMRSA15_RS01025 and SAEMRSA15_RS01025

4. acetolactate decarboxylase, EC 4.1.1.5
   (S)-2-Acetolactate + H+ → (R)-Acetoin + CO2  (cytosol)
   Genes: SAEMRSA15_RS13775 or SAEMRSA15_RS11660

5. R R butanediol dehydrogenase, EC 1.1.1.4
   R R 2 3 Butanediol + NAD+ ⇌ (R)-Acetoin + H+ + NADH  (cytosol)
   Genes: SAEMRSA15_RS00495

6. acyl-CoA dehydrogenase (butanoyl-CoA), EC 1.3.8.1
   crotonoyl-CoA(4-) + H+ + NADH ⇌ Butanoyl-CoA + NAD+  (cytosol)
   Genes: SAEMRSA15_RS12035

Genes: SAEMRSA15_RS01025, SAEMRSA15_RS13775, SAEMRSA15_RS11660, SAEMRSA15_RS12035, SAEMRSA15_RS00495